Path2Models BMID000000142594: Porphyrin and chlorophyll metabolism
Organism: Pseudomonas aeruginosa B136-33
45 reactions and 41 genes.
The model assigns no subsystems; reactions are grouped by the KEGG pathway of their KEGG reaction, so a group may be only a fragment of its pathway. Arrows are two-way because the pipeline did not curate directions.

1. protoheme IX farnesyltransferase, EC 2.5.1.-
   H2O + heme b + Farnesyl diphosphate <=> diphosphate(3-) + ferroheme o  (intracellular)
   Genes: G655_00575 or G655_18560

2. R07412
   ferroheme o <=> heme a  (intracellular)
   Genes: G655_00570

3. L-glutamate:tRNA(Glu) ligase (AMP-forming), EC 6.1.1.17, 6.1.1.24
   ATP + L-glutamate + tRNA(Glu) <=> diphosphate(3-) + AMP + L-glutamyl-tRNA(Glu)  (intracellular)
   Genes: G655_09125

4. L-glutamate-semialdehyde: NADP+ oxidoreductase(L-glutamyl-tRNA(Glu)-forming), EC 1.2.1.70
   H(+) + NADPH + L-glutamyl-tRNA(Glu) <=> (S)-4-amino-5-oxopentanoic acid zwitterion + NADP(+) + tRNA(Glu)  (intracellular)
   Genes: G655_24610

5. (S)-4-Amino-5-oxopentanoate 4,5-aminomutase, EC 5.4.3.8
   5-aminolevulinate <=> (S)-4-amino-5-oxopentanoic acid zwitterion  (intracellular)
   Genes: G655_04240 or G655_04790 or G655_29030

6. R05812, EC 1.3.1.54
   H(+) + cobalt-precorrin-6A + NADPH <=> NADP(+) + cobalt-dihydro-precorrin 6  (intracellular)
   Genes: G655_10260

7. precorrin-6Y:NADP+ oxidoreductase, EC 1.3.1.54
   H(+) + H(+) + precorrin-6A + NADPH <=> NADP(+) + precorrin-6B  (intracellular)
   Genes: G655_10260

8. S-Adenosyl-L-methionine:1-precorrin-6Y C5,15-methyltransferase (C-12-decarboxylating), EC 2.1.1.132
   2 H(+) + CO(2) + precorrin-8X(7-) + 2 S-adenosyl-L-homocysteine <=> 2 S-adenosyl-L-methionine + precorrin-6B  (intracellular)
   Genes: G655_10270

9. coproporphyrinogen-III:S-adenosyl-L-methionine oxidoreductase(decarboxylating), EC 1.3.99.22
   2 CO(2) + 2 5'-deoxyadenosine + protoporphyrinogen(2-) + 2 L-methionine zwitterion <=> 2 S-adenosyl-L-methionine + coproporphyrinogen III(4-)  (intracellular)
   Genes: G655_01965 or G655_17490 or G655_00120

10. S-adenosyl-L-methionine:uroporphyrin-III C-methyltransferase, EC 2.1.1.107
   H(+) + 2 S-adenosyl-L-homocysteine + dihydrosirohydrochlorin <=> 2 S-adenosyl-L-methionine + uroporphyrinogen III(8-)  (intracellular)
   Genes: G655_02575 or G655_11945 or G655_16275 or G655_27675

11. S-adenosyl-L-methionine:cobalt-factor-II C20-methyltransferase, EC 2.1.1.151
   H(+) + S-adenosyl-L-homocysteine + cobalt-factor III <=> S-adenosyl-L-methionine + cobalt-sirohydrochlorin  (intracellular)
   Genes: G655_10285

12. R05809, EC 2.1.1.131
   S-adenosyl-L-homocysteine + cobalt-precorrin 4 <=> S-adenosyl-L-methionine + cobalt-precorrin 3  (intracellular)
   Genes: G655_10290

13. cobalt-precorrin-4 methyltransferase, EC 2.1.1.133
   H(+) + S-adenosyl-L-homocysteine + cobalt-precorrin 5 <=> S-adenosyl-L-methionine + cobalt-precorrin 4  (intracellular)
   Genes: G655_10050

14. S-adenosyl-L-methionine:precorrin-4 C20-methyltransferase, EC 2.1.1.130
   H(+) + precorrin-3A(7-) + S-adenosyl-L-homocysteine <=> S-adenosyl-L-methionine + dihydrosirohydrochlorin  (intracellular)
   Genes: G655_10285

15. S-adenosyl-L-methionine:precorrin-3B C17-methyltransferase, EC 2.1.1.131
   2 H(+) + precorrin-4(8-) + S-adenosyl-L-homocysteine <=> precorrin-3B(7-) + S-adenosyl-L-methionine  (intracellular)
   Genes: G655_10290

16. S-adenosyl-L-methionine:precorrin-4 C11 methyltransferase, EC 2.1.1.133
   H(+) + precorrin-5(8-) + S-adenosyl-L-homocysteine <=> precorrin-4(8-) + S-adenosyl-L-methionine  (intracellular)
   Genes: G655_10050

17. S-adenosyl-L-methionine:cobalt-precorrin-5B (C1)-methyltransferase, EC 2.1.1.195
   2 H(+) + S-adenosyl-L-homocysteine + cobalt-precorrin-6A <=> S-adenosyl-L-methionine + Cobalt-precorrin 5B  (intracellular)
   Genes: G655_10265

18. cobalt-precorrin 5A acylhydrolase, EC 3.7.1.12
   H(+) + acetaldehyde + Cobalt-precorrin 5B <=> 2 H(+) + H2O + cobalt-precorrin 5  (intracellular)
   Genes: G655_10055 or G655_10290

19. precorrin-3A,NADH:oxygen oxidoreductase (20-hydroxylating), EC 1.14.13.83
   H(+) + NADH(2-) + precorrin-3A(7-) + dioxygen <=> precorrin-3B(7-) + H2O + NAD(+)  (intracellular)
   Genes: G655_10275

20. S-Adenosyl-L-methionine:uroporphyrin-III C-methyltransferase, EC 1.3.1.76, 2.1.1.107
   H(+) + NADH(2-) + sirohydrochlorin <=> NAD(+) + dihydrosirohydrochlorin  (intracellular)
   Genes: G655_11945

21. Uroporphyrinogen-III carboxy-lyase, EC 4.1.1.37
   4 H(+) + uroporphyrinogen III(8-) <=> 4 CO(2) + coproporphyrinogen III(4-)  (intracellular)
   Genes: G655_26520

22. Coproporphyrinogen:oxygen oxidoreductase(decarboxylating), EC 1.3.3.3
   2 H(+) + dioxygen + coproporphyrinogen III(4-) <=> 2 CO(2) + 2 H2O + protoporphyrinogen(2-)  (intracellular)
   Genes: G655_00120 or G655_01965 or G655_17490

23. Uroporphyrinogen I carboxy-lyase, EC 4.1.1.37
   4 H(+) + uroporphyrinogen I <=> 4 CO(2) + coproporphyrinogen I  (intracellular)
   Genes: G655_26520

24. Hydroxymethylbilane hydro-lyase(cyclizing), EC 4.2.1.75
   H2O + uroporphyrinogen III(8-) <=> preuroporphyrinogen(8-)  (intracellular)
   Genes: G655_27680

25. porphobilinogen:(4-[2-carboxyethyl]-3-[carboxymethyl]pyrrol-2-yl)methyltransferase (hydrolysing), EC 2.5.1.61, 4.2.1.24, 4.3.1.8
   H2O + 4 porphobilinogen(1-) <=> 4 NH4(+) + preuroporphyrinogen(8-)  (intracellular)
   Genes: G655_27685

26. R05222, EC 2.7.7.62
   H(+) + GTP + adenosylcobinamide phosphate(1-) <=> diphosphate(3-) + adenosylcobinamide-GDP  (intracellular)
   Genes: G655_18775

27. R05223, EC 2.7.8.26
   H(+) + GMP(3-) + adenosylcobalamin <=> adenosylcobinamide-GDP + alpha-ribazole  (intracellular)
   Genes: G655_18760

28. protoheme ferro-lyase (protoporphyrin-forming), EC 4.99.1.1
   2 H(+) + heme b <=> Fe(2+) + Protoporphyrin  (intracellular)
   Genes: G655_24555

29. S-Adenosyl-L-methionine:uroporphyrin-III C-methyltransferase, EC 4.99.1.4
   H(+) + 2 H(+) + siroheme <=> Fe(2+) + sirohydrochlorin  (intracellular)
   Genes: G655_11945

30. Magnesium-protoporphyrin IX chelatase, EC 6.6.1.1
   H2O + ATP + Mg(2+) + Protoporphyrin <=> 3 H(+) + ADP + phosphate + Mg-protoporphyrin  (intracellular)
   Genes: G655_10085

31. 5-aminolevulinate hydro-lyase (adding 5-aminolevulinate and cyclizing; porphobilinogen-forming), EC 4.2.1.24
   H(+) + 2 H2O + porphobilinogen(1-) <=> 2 5-aminolevulinate  (intracellular)
   Genes: G655_27595

32. Precorrin 8X 11,12-methylmutase, EC 5.4.1.2
   H(+) + precorrin-8X(7-) <=> hydrogenobyrinate  (intracellular)
   Genes: G655_10280

33. R05224, EC 6.3.5.9
   2 H2O + 2 ATP + 2 L-glutamine zwitterion + hydrogenobyrinate <=> 2 H(+) + 2 ADP + 2 L-glutamate + 2 phosphate + hydrogenobyrinate a,c-diamide  (intracellular)
   Genes: G655_18800

34. cobyrinate:L-glutamine amido-ligase (ADP-forming), EC 6.3.5.11
   2 H(+) + 2 ADP + 2 L-glutamate + 2 phosphate + cob(II)yrinic acid a,c diamide(4-) <=> cob(II)yrinate(6-) + 2 H2O + 2 ATP + 2 L-glutamine zwitterion  (intracellular)
   Genes: G655_18800

35. R05814, EC 5.4.1.2
   cob(II)yrinate(6-) <=> cobalt-precorrin-8X  (intracellular)
   Genes: G655_10280

36. R05225, EC 6.3.5.10
   4 H(+) + 4 ADP + adenosylcobyrate + 4 L-glutamate + 4 phosphate <=> adenosylcob(III)yrinate a,c-diamide + 4 H2O + 4 ATP + 4 L-glutamine zwitterion  (intracellular)
   Genes: G655_18780

37. ATP:cob(I)yrinic acid-a,c-diamide Cobeta-adenosyltransferase, EC 2.5.1.17
   H(+) + ATP + Cob(I)yrinate a,c diamide <=> adenosylcob(III)yrinate a,c-diamide + triphosphate(4-)  (intracellular)
   Genes: G655_18805 or G655_22625

38. ATP:cobinamide Cobeta-adenosyltransferase, EC 2.5.1.17
   H(+) + cob(I)inamide + ATP <=> triphosphate(4-) + adenosylcobinamide  (intracellular)
   Genes: G655_18805 or G655_22625

39. R05221, EC 2.7.1.156
   H(+) + ADP + adenosylcobinamide phosphate(1-) <=> ATP + adenosylcobinamide  (intracellular)
   Genes: G655_18775

40. R06558, EC 2.7.1.156
   H(+) + GTP + adenosylcobinamide <=> H(+) + GDP(2-) + adenosylcobinamide phosphate(1-)  (intracellular)
   Genes: G655_18775

41. adenosylcobyric acid:(R)-1-aminopropan-2-yl phosphate ligase, EC 6.3.1.10
   H(+) + ADP + adenosylcobinamide phosphate(1-) + phosphate <=> (R)-1-ammoniopropan-2-yl phosphate(1-) + ATP + adenosylcobyrate  (intracellular)
   Genes: G655_18785 or G655_18790

42. adenosylcobyric acid:(R)-1-aminopropan-2-ol ligase (ADP-forming), EC 6.3.1.10
   H(+) + adenosylcobinamide + ADP + phosphate <=> (2R)-2-hydroxypropylammonium + ATP + adenosylcobyrate  (intracellular)
   Genes: G655_18785 or G655_18790

43. adenosylcobinamide amidohydrolase, EC 3.5.1.90
   H2O + adenosylcobinamide <=> (2R)-2-hydroxypropylammonium + adenosylcobyrate  (intracellular)
   Genes: G655_18785 or G655_18790

44. hydrogenobyrinic-acid-a,c-diamide:cobalt cobalt-ligase (ADP-forming), EC 6.6.1.2
   H2O + ATP + Co(2+) + hydrogenobyrinate a,c-diamide <=> 3 H(+) + ADP + phosphate + cob(II)yrinic acid a,c diamide(4-)  (intracellular)
   Genes: G655_10075 or G655_15490

45. Nicotinate-nucleotide:dimethylbenzimidazole phospho-D-ribosyltransferase, EC 2.4.2.21
   H(+) + alpha-ribazole 5'-phosphate(2-) + nicotinate <=> 5,6-dimethylbenzimidazole + nicotinate beta-D-ribonucleotide  (intracellular)
   Genes: G655_18770